SRR9206441.asm1 (Gibbons-Lab/2021_microbiome_course_data): Pyruvate metabolism
Organism: an organism or community that the file does not name
17 reactions and 26 genes.
The model file names no subsystems; reactions are grouped by the subsystem or pathway that their identifiers have in BiGG, VMH, KEGG or MetaCyc, so a group may be only a fragment of its pathway.

- Acetate + ATP <=> Acetyl phosphate + ADP in the cytosol. Acetate kinase (EC 2.7.2.1, 2.7.2.15), encoded by k141_2056_9 or k141_2286_2. Rhea 11352, 11353; KEGG R00315; MetaNetX MNXR95269.
- Acetyl-CoA + Phosphate <=> Acetyl phosphate + Coenzyme A in the cytosol. Phosphotransacetylase (EC 2.3.1.8), encoded by k141_2286_1 or k141_353_1 or k141_516_3. Rhea 19521, 19522; KEGG R00230; MetaNetX MNXR103319.
- Hydroxy ethyl Thiamin diphosphate + Lipoamide <=> S-Acetyldihydrolipoamide + Thiamine diphosphate in the cytosol. 2-alpha-Hydroxyethylthiamine diphosphate lipoamide, encoded by k141_599_1.
- Acetol cytosol + H+ + Nicotinamide adenine dinucleotide phosphate - reduced => (S)-Propane-1,2-diol + Nicotinamide adenine dinucleotide phosphate in the cytosol. Aldose reductase (acetol), encoded by k141_714_4. MetaNetX MNXR95789.
- ATP [cytosol] + H2O [cytosol] + Sodium [cytosol] => ADP [cytosol] + H+ [cytosol] + Sodium [extracellular space] + Phosphate [cytosol]. Sodium transport out via ABC system (EC 3.6.3.15, 3.6.3.7), encoded by k141_1650_2 or (k141_1502_2 and k141_1675_1). Rhea 14633, 14634; MetaNetX MNXR101802.
- H+ + Oxaloacetate => CO2 + Pyruvate in the cytosol. Oxaloacetate decarboxylase (EC 1.1.1.38, 1.1.1.40, 4.1.1.3), encoded by k141_1734_1 or k141_516_4. Rhea 15641, 15642; KEGG R00217; MetaNetX MNXR102097.
- D-Lactate + Nicotinamide adenine dinucleotide <=> H+ + Nicotinamide adenine dinucleotide - reduced + Pyruvate in the cytosol. D-lactate dehydrogenase (EC 1.1.1.28), encoded by k141_132_1 or k141_681_1. Rhea 16369, 16370; KEGG R00704; MetaNetX MNXR101037.
- Coenzyme A + Pyruvate => Acetyl-CoA + Formate in the cytosol. Pyruvate formate lyase (EC 2.3.1.54), encoded by k141_1291_2 or k141_2271_1 or k141_2444_6 or (k141_1291_2 and k141_2271_2) or (k141_2271_1 and k141_2271_2) or (k141_2444_5 and k141_2444_6) or (k141_1291_2 and k141_2271_1 and k141_2271_2). Rhea 11844, 11845; KEGG R00212; MetaNetX MNXR102514.
- Acetaldehyde + Coenzyme A + Nicotinamide adenine dinucleotide <=> Acetyl-CoA + H+ + Nicotinamide adenine dinucleotide - reduced in the cytosol. Acetaldehyde dehydrogenase (acetylating) (EC 1.2.1.10), encoded by k141_2646_9. Rhea 23288, 23289; KEGG R00228; MetaNetX MNXR95210.
- Acetate + Succinyl-CoA <=> Acetyl-CoA + Succinate in the cytosol. Succinyl-CoA:acetate CoA transferase (EC 2.8.3.18), encoded by k141_1539_3. Rhea 35711, 35712; KEGG R10343; MetaNetX MNXR104636.
- Coenzyme A + Flavodoxin (oxidized) - obsolete + H+ + Pyruvate => Acetyl-CoA + CO2 + Flavodoxin (reduced) - obsolete in the cytosol. Pyruvate flavodoxin oxidoreductase (EC 1.2.7.-, 1.2.7.1), encoded by k141_1305_1 or (k141_1305_1 and k141_416_2). KEGG R10866; MetaNetX MNXR102515.
- H+ + O2 + Phosphate + Pyruvate => Acetyl phosphate + CO2 + Hydrogen peroxide in the cytosol. Pyruvate oxidase, encoded by k141_2170_1.
- H+ [cytosol] + 2 Sodium [cytosol] + Oxaloacetate [cytosol] => CO2 [cytosol] + 2 Sodium [periplasm] + Pyruvate [cytosol]. Oxaloacetate decarboxylase sodium pump, encoded by k141_1734_1. MetaNetX MNXR102098.
- Acetaldehyde + H+ + Nicotinamide adenine dinucleotide - reduced <=> Ethanol + Nicotinamide adenine dinucleotide in the cytosol. Alcohol dehydrogenase  reverse rxn  acetaldehyde   ethanol (EC 1.1.1.1, 1.1.1.71), encoded by k141_2600_2 or k141_2646_9. Rhea 25290, 25291; KEGG R00754; MetaNetX MNXR95725.
- Ethanol + Nicotinamide adenine dinucleotide <=> Acetaldehyde + H+ + Nicotinamide adenine dinucleotide - reduced in the cytosol. Alcohol dehydrogenase (ethanol) (EC 1.1.1.1, 1.1.1.71), encoded by k141_2600_2 or k141_2646_9. Rhea 25290, 25291; KEGG R00754; MetaNetX MNXR95725.
- Reduced glutathione + H+ + Methylglyoxal => S-lactoyl-glutathione in the cytosol. MLG, encoded by k141_938_1.
- H2O + S-lactoyl-glutathione => Reduced glutathione + 2 H+ + D-Lactate in the cytosol. SLGH, no gene assigned.